OptFlux repository model iLB1027_lipid: Arginine and proline metabolism;Urea cycle and metabolism of amino groups
Organism: an organism that the file does not name
1 reaction and 1 gene.
The model file names no subsystems; reactions are grouped by the subsystem or pathway that their identifiers have in BiGG, VMH, KEGG or MetaCyc, so a group may be only a fragment of its pathway.

reaction | equation | compartment | EC | gene rule | PMID
OCT_m: ornithine carbamoyltransferase, mitochondrial | Ornithine + Carbamoyl phosphate <=> Phosphate + L-Citrulline + H+ | mitochondrion | 2.1.3.3 | G_305170 | -